Ascorbate and Aldarate Metabolism in Homo sapiens
Subsystem of Jerby2010_Liver_Metabolism (synthetichealth/synthea), a genome-scale metabolic model of Homo sapiens. It holds 4 reactions.

reaction | equation | compartment | EC | gene rule | PMID
GLRASE: glucuronolactone reductase | L-Gulono-1,4-lactone + NADP+ <-> D-glucurono-6,3-lactone + H+ + NADPH | cytoplasm | 1.1.1.20 | - | -
UROLACer: uronolactonase, endoplasmic reticulum | D-Glucuronate + H+ <-> D-glucurono-6,3-lactone + H2O | endoplasmic_reticulum | 3.1.1.19 | - | -
GTHDH: Glutathione dehydrogenase (dehydroascorbate reductase) | Dehydroascorbate + 2 Reduced glutathione -> L-Ascorbate + Oxidized glutathione | cytoplasm | 1.8.5.1 | - | -
GLNLASEer: gluconolactonase, endoplasmic reticulum | L-Gulonate + H+ <-> L-Gulono-1,4-lactone + H2O | endoplasmic_reticulum | 3.1.1.17, 3.1.1.25 | - | -